A KEGG organism pathway
Organism: Granulicella sp. 5B5 (Prokaryotes > Bacteria > Acidobacteriota > Granulicella)
Genes are placed on KEGG's reference pathway by orthology. The organism may not use every step.
Only part of this genome's gene assignments is listed here.

## Reactions
- L-Glutamate => L-Glutamyl 5-phosphate. ATP + L-Glutamate <=> ADP + L-Glutamyl 5-phosphate (R00239, EC 2.7.2.11). Catalysed by glutamate 5-kinase: proB (GOB94_07455).
- L-Glutamyl 5-phosphate => L-Glutamate 5-semialdehyde. L-Glutamate 5-semialdehyde + Orthophosphate + NADP+ <=> L-Glutamyl 5-phosphate + NADPH + H+ (R03313, EC 1.2.1.41). Catalysed by glutamate-5-semialdehyde dehydrogenase: GOB94_07450.

This pathway is Carbapenem biosynthesis - Granulicella sp. 5B5.
KEGG pathway grb00332
Class: Metabolism > Biosynthesis of other secondary metabolites

Carbapenems are broad-spectrum beta-lactam antibiotics, which are often considered as the antibiotics of last resort. A naturally occurring carbapenem, thienamycin, was first discovered in Streptomyces cattleya. This diagram shows how a simple carbapenem, carbapenem-3-carboxylate, is synthesized from malonyl-CoA and pyrroline-5-carboxylate. For structurally complex carbapenems, such as thienamycin, olivanic acid, epi-thienamycin and carbapenems of the OA-6129 group, uncertainty remains about the mechanism and timing for the inversion of the C-5 carbapenam bridgehead, the desaturation of the C-2/C-3 bond and the attachment of the C-2 and C-6 side chains.
